filtered-Reactions.tbl (DriesClose/Validation-PaRMMoSaHN): pyruvate fermentation to isobutanol (engineered)
Organism: an organism or community that the file does not name
35 reactions and 15 genes.

1. Ethanol:NAD+ oxidoreductase, EC 1.1.1.1
   NAD + Ethanol <-> H+ + NADH + Acetaldehyde  (cytosol)
   Genes: KDHFCO_12640

2. Glycerol:NAD+ oxidoreductase, EC 1.1.1.1
   NAD + Glycerol <-> H+ + NADH + D-Glyceraldehyde  (cytosol)
   Genes: KDHFCO_01455 or KDHFCO_01865 or KDHFCO_06540 or KDHFCO_10675 or KDHFCO_12640

3. Retinol:NAD+ oxidoreductase, EC 1.1.1.1
   NAD + Retinol <-> H+ + NADH + Retinal  (cytosol)
   Genes: KDHFCO_12640

4. Propane-1,3-diol:NAD+ 1-oxidoreductase, EC 1.1.1.1
   H+ + NADH + Propanal <-> NAD + Optal  (cytosol)
   Genes: KDHFCO_12640

5. Phenylethylalcohol:NAD+ oxidoreductase, EC 1.1.1.1
   NAD + 2-phenylethanol <-> H+ + NADH + alpha-Tolualdehyde  (cytosol)
   Genes: KDHFCO_12640

6. 4-Hydroxyphenylethanol:NAD+ oxidoreductase, EC 1.1.1.1
   NAD + Tyrosol <-> H+ + NADH + 4-Hydroxyphenylacetaldehyde  (cytosol)
   Genes: KDHFCO_12640

7. rxn03282, EC 1.1.1.1
   NAD + 5beta-Cholestane-3alpha,7alpha,26-triol <-> H+ + NADH + 3alpha,7alpha-Dihydroxy-5beta-cholestan-26-al  (cytosol)
   Genes: KDHFCO_12640

8. 3,4-Dihydroxyphenylethyleneglycol:NAD+ oxidoreductase, EC 1.1.1.1
   NAD + 3,4-Dihydroxyphenylethyleneglycol <-> H+ + NADH + 3,4-Dihydroxymandelaldehyde  (cytosol)
   Genes: KDHFCO_12640

9. 3-Methylbutanol:NAD(P) oxidoreductase, EC 1.1.1.1
   NAD + Isoamyl alcohol <-> H+ + NADH + 3-Methylbutanal  (cytosol)
   Genes: KDHFCO_12640

10. 1-hydroxymethylnaphthalene:NAD+ oxidoreductase, EC 1.1.1.1
   NAD + 1-Naphthalenemethanol <-> H+ + NADH + 1-Naphthaldehyde  (cytosol)
   Genes: KDHFCO_12640

11. (2-naphthyl)methanol:NAD+ oxidoreductase, EC 1.1.1.1
   NAD + (2-Naphthyl)methanol <-> H+ + NADH + 2-Naphthaldehyde  (cytosol)
   Genes: KDHFCO_12640

12. Trichloroethanol:NAD+ oxidoreductase, EC 1.1.1.1
   H+ + NADH + Chloral hydrate -> H2O + NAD + Trichloroethanol  (cytosol)
   Genes: KDHFCO_12640

13. alcophosphamide:NAD+ oxidoreductase, EC 1.1.1.1
   H+ + NADH + Aldophosphamide <-> NAD + Alcophosphamide  (cytosol)
   Genes: KDHFCO_12640

14. 2-phenyl-1,3-propanediol monocarbamate:NAD+ oxidoreductase, EC 1.1.1.1
   NAD + 2-Phenyl-1,3-propanediol monocarbamate <-> H+ + NADH + 3-Carbamoyl-2-phenylpropionaldehyde  (cytosol)
   Genes: KDHFCO_12640

15. 4-hydroxy-5-phenyltetrahydro-1,3-oxazin-2-one:NAD+ oxidoreductase, EC 1.1.1.1
   NAD + 4-Hydroxy-5-phenyltetrahydro-1,3-oxazin-2-one <-> H+ + NADH + 5-Phenyl-1,3-oxazinane-2,4-dione  (cytosol)
   Genes: KDHFCO_12640

16. trans-3-Chloro-2-propene-1-ol:NAD+ oxidoreductase, EC 1.1.1.1
   NAD + trans-3-Chloro-2-propene-1-ol <-> H+ + NADH + 3-Chloroallyl aldehyde  (cytosol)
   Genes: KDHFCO_12640

17. cis-3-Chloro-2-propene-1-ol:NAD+ oxidoreductase, EC 1.1.1.1
   NAD + cis-3-Chloro-2-propene-1-ol <-> H+ + NADH + cis-3-Chloroallyl aldehyde  (cytosol)
   Genes: KDHFCO_12640

18. (R)-2,3-Dihydroxy-3-methylbutanoate:NADP+ oxidoreductase (isomerizing), EC 1.1.1.86, 1.1.1.89
   NADP + (2R)-2,3-dihydroxy-3-methylbutanoate <-> H+ + NADPH + (2S)-2-hydroxy-2-methyl-3-oxobutanoate  (cytosol)
   Genes: KDHFCO_06680 or KDHFCO_06730 or KDHFCO_06735

19. (S)-2-Acetolactate pyruvate-lyase (carboxylating), EC 2.2.1.6, 4.1.3.18
   TPP + (2S)-2-hydroxy-2-methyl-3-oxobutanoate <-> Pyruvate + 2-Hydroxyethyl-ThPP  (cytosol)
   Genes: KDHFCO_06685 and (KDHFCO_06690 or KDHFCO_06850 or KDHFCO_12040)

20. pyruvate:pyruvate acetaldehydetransferase (decarboxylating), EC 2.2.1.6, 4.1.3.18
   H+ + 2 Pyruvate -> CO2 + ALCTT  (cytosol)
   Genes: KDHFCO_06685 and (KDHFCO_06690 or KDHFCO_06850 or KDHFCO_12040)

21. 2-Acetolactate pyruvate-lyase (carboxylating), EC 2.2.1.6, 4.1.3.18
   ALCTT + TPP <-> Pyruvate + 2-Hydroxyethyl-ThPP  (cytosol)
   Genes: KDHFCO_06685 and (KDHFCO_06690 or KDHFCO_06850 or KDHFCO_12040)

22. pyruvate:thiamin diphosphate acetaldehydetransferase (decarboxylating), EC 2.2.1.6, 4.1.3.18
   H+ + Pyruvate + TPP -> CO2 + 2-Hydroxyethyl-ThPP  (cytosol)
   Genes: KDHFCO_00395 and (KDHFCO_00400 or KDHFCO_06685) and (KDHFCO_06690 or KDHFCO_06850 or KDHFCO_12040)

23. (S)-2-Aceto-2-hydroxybutanoate pyruvate-lyase (carboxylating), EC 2.2.1.6, 4.1.3.18
   2-Hydroxyethyl-ThPP + 2-Oxobutyrate <-> TPP + 2-Aceto-2-hydroxybutanoate  (cytosol)
   Genes: KDHFCO_06685 and (KDHFCO_06690 or KDHFCO_06850 or KDHFCO_12040)

24. (S)-2-Aceto-2-hydroxybutanoate:NADP+ oxidoreductase (isomerizing), EC 1.1.1.86, 1.1.1.89
   2-Aceto-2-hydroxybutanoate <-> (R)-3-Hydroxy-3-methyl-2-oxopentanoate  (cytosol)
   Genes: KDHFCO_06680 or KDHFCO_06730 or KDHFCO_06735

25. (R)-2,3-Dihydroxy-3-methylpentanoate:NADP+ oxidoreductase (isomerizing), EC 1.1.1.86, 1.1.1.89
   NADP + 2,3-Dihydroxy-3-methylvalerate <-> H+ + NADPH + (R)-3-Hydroxy-3-methyl-2-oxopentanoate  (cytosol)
   Genes: KDHFCO_06680 or KDHFCO_06730 or KDHFCO_06735

26. ketol-acid reductoisomerase (2-Acetolactate), EC 1.1.1.86, 1.1.1.89
   H+ + NADPH + 2-Aceto-2-hydroxybutanoate <-> NADP + 2,3-Dihydroxy-3-methylvalerate  (cytosol)
   Genes: KDHFCO_06680 or KDHFCO_06730 or KDHFCO_06735

27. (R)-2,3-Dihydroxy-3-methylpentanoate hydro-lyase, EC 4.2.1.9
   2,3-Dihydroxy-3-methylvalerate -> H2O + 3MOP  (cytosol)
   Genes: KDHFCO_06695

28. dihydroxy-acid dehydratase (2,3-dihydroxy-3-methylpentanoate), EC 4.2.1.9
   2,3-Dihydroxy-3-methylvalerate -> H2O + (R)-2-Oxo-3-methylpentanoate  (cytosol)
   Genes: KDHFCO_06695

29. pyruvate:2-oxobutanoate acetaldehydetransferase (decarboxylating), EC 2.2.1.6, 4.1.3.18
   H+ + Pyruvate + 2-Oxobutyrate -> CO2 + 2-Aceto-2-hydroxybutanoate  (cytosol)
   Genes: KDHFCO_06685 and (KDHFCO_06690 or KDHFCO_06850 or KDHFCO_12040)

30. pyruvate:pyruvate acetaldehydetransferase (decarboxylating), EC 2.2.1.6, 4.1.3.18
   H+ + 2 Pyruvate -> CO2 + (2S)-2-hydroxy-2-methyl-3-oxobutanoate  (cytosol)
   Genes: KDHFCO_06685 and (KDHFCO_06690 or KDHFCO_06850 or KDHFCO_12040)

31. (S)-2-Acetolactate methylmutase, EC 1.1.1.86, 1.1.1.89
   (2S)-2-hydroxy-2-methyl-3-oxobutanoate <-> 2-Oxo-3-hydroxyisovalerate  (cytosol)
   Genes: KDHFCO_06680 or KDHFCO_06730 or KDHFCO_06735

32. (R)-2,3-Dihydroxy-3-methylbutanoate:NADP+ oxidoreductase (isomerizing), EC 1.1.1.86, 1.1.1.89
   NADP + 2,3-Dihydroxy-isovalerate <-> H+ + NADPH + 2-Oxo-3-hydroxyisovalerate  (cytosol)
   Genes: KDHFCO_06680 or KDHFCO_06730 or KDHFCO_06735

33. 2,3-Dihydroxy-3-methylbutanoate:NADP+ oxidoreductase (isomerizing), EC 1.1.1.86, 1.1.1.89
   H+ + ALCTT + NADPH -> NADP + 2,3-Dihydroxy-isovalerate  (cytosol)
   Genes: KDHFCO_06680 or KDHFCO_06730 or KDHFCO_06735

34. 2,3-Dihydroxy-3-methylbutanoate hydro-lyase, EC 4.2.1.9
   2,3-Dihydroxy-isovalerate -> H2O + 3-Methyl-2-oxobutanoate  (cytosol)
   Genes: KDHFCO_06695

35. (R)-2,3-Dihydroxy-3-methylbutanoate hydro-lyase, EC 4.2.1.9
   (2R)-2,3-dihydroxy-3-methylbutanoate -> H2O + 3-Methyl-2-oxobutanoate  (cytosol)
   Genes: KDHFCO_06695

Genes: KDHFCO_06685, KDHFCO_06690, KDHFCO_06850, KDHFCO_12040, KDHFCO_00395, KDHFCO_00400, KDHFCO_12640, KDHFCO_01455, KDHFCO_01865, KDHFCO_06540, KDHFCO_10675, KDHFCO_06695, KDHFCO_06680, KDHFCO_06730, KDHFCO_06735